Alanine, aspartate and glutamate metabolism in Staphylococcus intermedius
Subsystem of 1285.5 (emmamglass/ProbioticsAndWomensHealth), a genome-scale metabolic model of Staphylococcus intermedius. It holds 19 reactions and 27 genes.
The model file names no subsystems; reactions are grouped by the subsystem or pathway that their identifiers have in BiGG, VMH, KEGG or MetaCyc, so a group may be only a fragment of its pathway.
Gene identifiers with a prefix, such as sdt:SPSE_1879, appear to be sequence matches in KEGG and can belong to other species.

- 1-Pyrroline-5-carboxylate + 2 H2O + NADP ⇌ NADPH + L-Glutamate + H+ in the cytosol. (S)-1-Pyrroline-5-Carboxylate:Nadp+ Oxidoreductase (EC 1.5.1.12), encoded by sdt:SPSE_1879 or slw:BRW62_04035.
- 2 H2O + NAD + 1-Pyrroline-5-carboxylate ⇌ NADH + L-Glutamate + H+ in the cytosol. 1-Pyrroline-5-Carboxylate Dehydrogenase (EC 1.5.1.12), encoded by sdt:SPSE_1879 or slw:BRW62_04035.
- NADP + 2 L-Glutamate ⇌ NADPH + 2-Oxoglutarate + L-Glutamine + H+ in the cytosol. GOGAT (EC 1.4.1.13), encoded by sdp:NCTC12225_02550 or dori:FH5T_11755 or sdp:NCTC12225_02551.
- H2O + NADP + L-Glutamate ⇌ NADPH + NH3 + 2-Oxoglutarate + H+ in the cytosol. Glutamate Dehydrogenase 2 (EC 1.4.1.3, 1.4.1.4), encoded by sdp:NCTC12225_02550 or dori:FH5T_11755 or sdp:NCTC12225_02551.
- 2-Oxoglutaramate + H2O ⇌ NH3 + 2-Oxoglutarate in the cytosol. 2-Oxoglutaramate amidohydrolase (EC 3.5.1.-, 3.5.1.111, 3.5.1.3), encoded by sdp:NCTC12225_00866 or cthm:CFE_0449.
- 2-Oxoglutarate + L-Aspartate ⇌ L-Glutamate + Oxaloacetate in the cytosol. 2-oxoglutarate-glutamate aminotransferase (EC 2.6.1.1), encoded by got:AXE85_04365.
- L-Glutamine + D-fructose-6-phosphate ⇌ L-Glutamate + D-Glucosamine phosphate in the cytosol. Glucosamine--Fructose-6-Phosphate Aminotransferase (Isomerizing) (EC 2.6.1.16), encoded by lfb:C1X05_09295 or sdp:NCTC12225_00740.
- ATP + NH3 + L-Glutamate → ADP + Phosphate + L-Glutamine + H+ in the cytosol. Glutamate-Ammonia Ligase (EC 6.3.1.2), encoded by ssd:SPSINT_1043.
- H2O + L-Glutamine → NH3 + L-Glutamate in the cytosol. GLUN (EC 3.5.1.2, 3.5.1.38, 6.3.5.4), encoded by slz:B5P37_10070 or ssd:SPSINT_0905 or haxi:HAALTHF_04080n.
- H2O + NAD + L-Glutamate ⇌ NADH + NH3 + 2-Oxoglutarate + H+ in the cytosol. L-Glutamate:NAD+ oxidoreductase (deaminating) (EC 1.4.1.2, 1.4.1.3, 1.4.1.4), encoded by ssd:SPSINT_0645.
- 2-Oxoglutarate + GABA ⇌ L-Glutamate + 4-Oxobutanoate in the cytosol. Gaba Transaminase (EC 2.6.1.19), encoded by scv:A4G25_08360.
- 4-Oxobutanoate + H2O + NADP ⇌ NADPH + Succinate + 2 H+ in the cytosol. Succinate-Semialdehyde Dehydrogenase (Nad(P)+) (EC 1.2.1.16, 1.2.1.79), encoded by ssd:SPSINT_2204.
- H2O + NAD + 4-Oxobutanoate ⇌ NADH + Succinate + 2 H+ in the cytosol. Succinate-semialdehyde dehydrogenase (EC 1.2.1.16, 1.2.1.24), encoded by ssd:SPSINT_2204.
- 2-Oxosuccinamate + H2O ⇌ NH3 + Oxaloacetate in the cytosol. 2-Oxosuccinamate amidohydrolase (EC 3.5.1.-, 3.5.1.3), encoded by sdp:NCTC12225_00866 or cthm:CFE_0449.
- L-Asparagine + H2O → NH3 + L-Aspartate in the cytosol. ASNN (EC 3.5.1.1, 3.5.1.38), encoded by ssd:SPSINT_1179 or lec:LGMK_02530.
- ATP + L-Aspartate + Citrulline → PPi + AMP + 2 H+ + L-Argininosuccinate in the cytosol. ARGSS (EC 6.3.4.5), encoded by sdp:NCTC12225_02103.
- L-Argininosuccinate ⇌ L-Arginine + Fumarate in the cytosol. 2-(Nomega-L-arginino)succinate arginine-lyase (fumarate-forming) (EC 4.3.2.1), encoded by cbol:CGC65_22565 or sdp:NCTC12225_02104 or rga:RGR602_PB00322.
- H2O + NAD + L-Alanine ⇌ NADH + NH3 + Pyruvate + H+ in the cytosol. L-Alanine:NAD+ oxidoreductase (deaminating) (EC 1.4.1.1), encoded by sdp:NCTC12225_01303 or ave:Arcve_0937 or ssd:SPSINT_2419.
- L-Alanine + Glyoxalate ⇌ Pyruvate + Glycine in the cytosol. Alanine--Glyoxylate Aminotransferase (EC 2.6.1.44), encoded by zdf:AN401_02935.